Pathway: Base excision repair - Bifidobacterium longum subsp. longum F8
KEGG pathway blg03410
Organism: Bifidobacterium longum subsp. longum F8 (Prokaryotes > Bacteria > Actinomycetota > Bifidobacterium)
Projected from a reference pathway through KEGG orthologs, so not all of it need apply to this organism.
Class: Genetic Information Processing > Replication and repair

Base excision repair (BER) is the predominant DNA damage repair pathway for the processing of small base lesions, derived from oxidation and alkylation damages. BER is normally defined as DNA repair initiated by lesion-specific DNA glycosylases and completed by either of the two sub-pathways: short-patch BER where only one nucleotide is replaced and long-patch BER where 2-13 nucleotides are replaced. Each sub-pathway of BER relies on the formation of protein complexes that assemble at the site of the DNA lesion and facilitate repair in a coordinated fashion. This process of complex formation appears to provide an increase in specificity and efficiency to the BER pathway, thereby facilitating the maintenance of genome integrity by preventing the accumulation of highly toxic repair intermediates.

## Genes
- BIL_17090: DNA-(apurinic or apyrimidinic site) lyase/endonuclease III [K10773; EC 3.2.2.-, 4.2.99.18]
- BIL_01660: Uracil-DNA glycosylase [K03648; EC 3.2.2.27]
- BIL_14440: A/G-specific DNA glycosylase [K03575; EC 3.2.2.31]
- BIL_12080: DNA-3-methyladenine glycosylase I [K01246; EC 3.2.2.20]
- BIL_07560: exodeoxyribonuclease III [K01142; EC 3.1.11.2]
- BIL_09780: Endonuclease IV [K01151; EC 3.1.21.2]
- BIL_12140: DNA polymerase I [K02335; EC 2.7.7.7]
- BIL_01100: DNA ligase, NAD-dependent [K01972; EC 6.5.1.2]
